Propanoate metabolism in Limosilactobacillus reuteri
Subsystem of Lreu_ra_ke (Lactobacillus_reuteri_MM41A_GEM), a genome-scale metabolic model of Limosilactobacillus reuteri. It holds 18 reactions and 29 genes.

1. Acetyl-CoA:acetyl-CoA C-acetyltransferase
   2 Acetyl-CoA <=> CoA + Acetoacetyl-CoA  (unknownCompartment1)
   Genes: MBLCLPDI_00057
   Note: Included by getKEGGModelFromOrganism (using HMMs)

2. acetyl-CoA:carbon-dioxide ligase (ADP-forming)
   ATP + Acetyl-CoA + HCO3- <=> ADP + Orthophosphate + Malonyl-CoA  (unknownCompartment1)
   Genes: MBLCLPDI_01080 or MBLCLPDI_01078 or MBLCLPDI_01079
   Note: Included by getKEGGModelFromOrganism (using HMMs)

3. beta-alanine:2-oxoglutarate aminotransferase
   2-Oxoglutarate + beta-Alanine <=> L-Glutamate + 3-Oxopropanoate  (unknownCompartment1)
   Genes: MBLCLPDI_00215
   Note: Included by getKEGGModelFromOrganism (using HMMs)

4. 2-hydroxybutyrate:NAD+ oxidoreductase
   NAD+ + 2-Hydroxybutanoic acid <=> NADH + H+ + 2-Oxobutanoate  (unknownCompartment1)
   Genes: MBLCLPDI_00803 or MBLCLPDI_00993 or MBLCLPDI_01407 or MBLCLPDI_00210 or MBLCLPDI_02068
   Note: Included by getKEGGModelFromOrganism (using HMMs)

5. R10996
   Thiamin diphosphate + 2-Oxobutanoate => CO2 + 2-(alpha-Hydroxypropyl)thiamine diphosphate  (unknownCompartment1)
   Genes: MBLCLPDI_00713 or MBLCLPDI_00714
   Note: Included by getKEGGModelFromOrganism (using HMMs)

6. R10997
   Enzyme N6-(lipoyl)lysine + 2-(alpha-Hydroxypropyl)thiamine diphosphate => Thiamin diphosphate + Enzyme N6-(S-propyldihydrolipoyl)lysine  (unknownCompartment1)
   Genes: MBLCLPDI_00713 or MBLCLPDI_00714
   Note: Included by getKEGGModelFromOrganism (using HMMs)

7. propanoyl-CoA:enzyme N6-(dihydrolipoyl)lysine S-propanoyltransferase
   CoA + Enzyme N6-(S-propyldihydrolipoyl)lysine => Propanoyl-CoA + Enzyme N6-(dihydrolipoyl)lysine  (unknownCompartment1)
   Genes: MBLCLPDI_00715
   Note: Included by getKEGGModelFromOrganism (using HMMs)

8. propanoyl-CoA:phosphate propanoyltransferase
   Orthophosphate + Propanoyl-CoA <=> CoA + Propanoyl phosphate  (unknownCompartment1)
   Genes: MBLCLPDI_00439 or MBLCLPDI_01896
   Note: Included by getKEGGModelFromOrganism (using HMMs)

9. ATP:propanoate phosphotransferase
   ATP + Propanoate <=> ADP + Propanoyl phosphate  (unknownCompartment1)
   Genes: MBLCLPDI_00611 or MBLCLPDI_01889
   Note: Included by getKEGGModelFromOrganism (using HMMs)

10. propanoyl-CoA:carbon-dioxide ligase (ADP-forming)
   ATP + Propanoyl-CoA + HCO3- <=> ADP + Orthophosphate + (S)-Methylmalonyl-CoA  (unknownCompartment1)
   Genes: MBLCLPDI_01080
   Note: Included by getKEGGModelFromOrganism (using HMMs)

11. propanal:NAD+ oxidoreductase (CoA-propanoylating)
   NAD+ + CoA + Propanal <=> NADH + H+ + Propanoyl-CoA  (unknownCompartment1)
   Genes: MBLCLPDI_01891
   Note: Included by getKEGGModelFromOrganism (using HMMs)

12. enzyme N6-(dihydrolipoyl)lysine:NAD+ oxidoreductase
   NAD+ + Enzyme N6-(dihydrolipoyl)lysine <=> NADH + H+ + Enzyme N6-(lipoyl)lysine  (unknownCompartment1)
   Genes: MBLCLPDI_00716 or MBLCLPDI_00191 or MBLCLPDI_01561
   Note: Included by getKEGGModelFromOrganism (using HMMs)

13. propan-2-ol:NAD+ oxidoreductase
   NAD+ + Propan-2-ol <=> NADH + H+ + Acetone  (unknownCompartment1)
   Genes: MBLCLPDI_01747
   Note: Included by getKEGGModelFromOrganism (using HMMs)

14. Lactaldehyde:NAD+ 1-oxidoreductase
   NAD+ + (S)-Lactaldehyde <=> NADH + H+ + Methylglyoxal  (unknownCompartment1)
   Genes: MBLCLPDI_02000
   Note: Included by getKEGGModelFromOrganism (using HMMs)

15. hydroxyacetone:NAD+ 1-oxidoreductase
   NADH + H+ + Methylglyoxal => NAD+ + Hydroxyacetone  (unknownCompartment1)
   Genes: MBLCLPDI_01390
   Note: Included by getKEGGModelFromOrganism (using HMMs)

16. propane-1,2-diol:NAD+ 2-oxidoreductase
   NADH + H+ + Hydroxyacetone => NAD+ + Propane-1,2-diol  (unknownCompartment1)
   Genes: MBLCLPDI_02000
   Note: Included by getKEGGModelFromOrganism (using HMMs)

17. propane-1,2-diol hydro-lyase
   Propane-1,2-diol => H2O + Propanal  (unknownCompartment1)
   Genes: MBLCLPDI_01903 or MBLCLPDI_01902 or MBLCLPDI_01901
   Note: Included by getKEGGModelFromOrganism (using HMMs)

18. Propane-1,3-diol:NAD+ 1-oxidoreductase
   NADH + H+ + Propanal => NAD+ + Propane-1-ol  (unknownCompartment1)
   Genes: MBLCLPDI_00032 or MBLCLPDI_01890
   Note: Included by getKEGGModelFromOrganism (using HMMs)

Genes: MBLCLPDI_00057, MBLCLPDI_01080, MBLCLPDI_01078, MBLCLPDI_01079, MBLCLPDI_00215, MBLCLPDI_00439, MBLCLPDI_01896, MBLCLPDI_00803, MBLCLPDI_00993, MBLCLPDI_01407, MBLCLPDI_00210, MBLCLPDI_02068, MBLCLPDI_00611, MBLCLPDI_01889, MBLCLPDI_01903, MBLCLPDI_01902, MBLCLPDI_01901, MBLCLPDI_00032, MBLCLPDI_01890, MBLCLPDI_00716, MBLCLPDI_00191, MBLCLPDI_01561, MBLCLPDI_01891, MBLCLPDI_01747, MBLCLPDI_02000, MBLCLPDI_01390, MBLCLPDI_00713, MBLCLPDI_00714, MBLCLPDI_00715